Geraniol degradation in Lentilactobacillus parabuchneri DSM 5707 = NBRC 107865
Subsystem of Lactobacillus parabuchneri DSM 5707 = NBRC 107865 (Tjmoutinho/Lactobacillus), a genome-scale metabolic model of Lentilactobacillus parabuchneri DSM 5707 = NBRC 107865. It holds 4 reactions and 4 genes.
The model file names no subsystems; reactions are grouped by the subsystem or pathway that their identifiers have in BiGG, VMH, KEGG or MetaCyc, so a group may be only a fragment of its pathway.

1. rxn07875 (rxn07875_c), EC 1.2.1.-, 1.2.1.86
   H2O + NAD + Geranial <=> NADH + 2 H+ + Geranic acid  (cytosol)
   Genes: 1423784_._4_._peg_._594

2. rxn07876 (rxn07876_c), EC 1.2.1.-
   H2O + NAD + (R)-(+)-Citronellal <=> NADH + 2 H+ + Citronellate  (cytosol)
   Genes: 1423784_._4_._peg_._594

3. rxn07885 (rxn07885_c), EC 1.2.1.-
   H2O + NAD + (S)-(-)-Citronellal <=> NADH + 2 H+ + Citronellate  (cytosol)
   Genes: 1423784_._4_._peg_._594

4. 3-hydroxy-5-methylhex-4-enoyl-CoA:NAD+ oxidoreductase (rxn07883_c), EC 1.1.1.35
   NAD + 3-Hydroxy-5-methylhex-4-enoyl-CoA <=> NADH + H+ + 5-Methyl-3-oxo-4-hexenoyl-CoA  (cytosol)
   Genes: 1423784_._4_._peg_._1056 or 1423784_._4_._peg_._1165 or 1423784_._4_._peg_._1922

Genes: 1423784_._4_._peg_._594, 1423784_._4_._peg_._1056, 1423784_._4_._peg_._1165, 1423784_._4_._peg_._1922